CoA synthesis in Escherichia coli DEC2C
Subsystem of AGORA2 Escherichia coli DEC2C, a genome-scale metabolic model of Escherichia coli DEC2C, version 2.01. It holds 13 reactions and 11 genes.

- ATP + pantetheine <-> ADP + H+ + Pantetheine 4-phosphate in the cytosol. ATP:Pantothenate 4-Phosphotransferase (EC 2.7.1.33), encoded by 868140.3.4628_7.peg.
- ATP + H+ + Pantetheine 4-phosphate -> Dephospho-CoA + Diphosphate in the cytosol. Phosphopantetheine Adenylyltransferase (Ec 2.7.7.3), encoded by 868140.3.4174_15.peg.
- ATP + Dephospho-CoA -> ADP + CoA + H+ in the cytosol. Dephospho Coenzyme A Kinase (EC 2.7.1.24), encoded by 868140.3.100_12.peg.
- 2-Dehydropantoate <-> 3-methyl-2-oxobutanoate + formaldehyde in the cytosol. 2 dehydropantoate formaldehyde lyase 3 methyl 2 oxobutanoate forming, encoded by BF07_RS03080.
- 3-methyl-2-oxobutanoate + H2O + 5,10-Methylenetetrahydrofolate -> 2-Dehydropantoate + 5,6,7,8-Tetrahydrofolate in the cytosol. 3-methyl-2-oxobutanoate hydroxymethyltransferase (EC 2.1.2.11), encoded by 868140.3.131.peg.
- 2-Dehydropantoate + H+ + NADPH -> NADP+ + (R)-Pantoate in the cytosol. 2-dehydropantoate 2-reductase (EC 1.1.1.169), encoded by 868140.3.406.peg.
- beta-alanine + ATP + (R)-Pantoate -> AMP + H+ + (R)-Pantothenate + Diphosphate in the cytosol. pantothenate synthase (EC 6.3.2.1), encoded by 868140.3.130.peg.
- ATP + (R)-Pantothenate -> D-4-Phosphopantothenate + ADP + H+ in the cytosol. Pantothenate Kinase (EC 2.7.1.33), encoded by 868140.3.4628_7.peg.
- D-4-Phosphopantothenate + ATP + L-cysteine -> N-((R)-4-Phosphopantothenoyl)-L-cysteine + AMP + H+ + Diphosphate in the cytosol. Phosphopantothenate-Cysteine Ligase (EC 6.3.2.-, 6.3.2.5), encoded by BF07_RS05345.
- N-((R)-4-Phosphopantothenoyl)-L-cysteine + H+ -> CO2 + Pantetheine 4-phosphate in the cytosol. Phosphopantothenoylcysteine Decarboxylase (EC 4.1.1.36), encoded by 868140.3.4180.peg.
- D-4-Phosphopantothenate + CTP + L-cysteine -> N-((R)-4-Phosphopantothenoyl)-L-cysteine + CMP + H+ + Diphosphate in the cytosol. (R)-4-Phosphopantothenate:L-Cysteine Ligase Ec:6.3.2.5, encoded by 868140.3.4180.peg.
- apoprotein + CoA -> acyl carrier protein + H+ + adenosine 3,5-bismonophosphate(4-) in the cytosol. acyl-carrier protein synthase (EC 2.7.8.7), encoded by BF07_RS10845.
- acyl carrier protein + H2O -> apoprotein + H+ + Pantetheine 4-phosphate in the cytosol. [acyl-carrier-protein] phosphodiesterase (EC 3.1.4.14), encoded by BF07_RS22480.